One subsystem of output (mishakula-group/BioEMMA_article), a genome-scale metabolic model of an organism or community that the file does not name: 4 reactions and 11 genes.

- H+ + 2-Oxo-5-guanidinopentanoate => CO2 + 4-Guanidinobutanal in the cytosol. 2-oxo-5-Guanidinopentanoate carboxy-lyase (EC 4.1.1.75), encoded by BJKHBEAE_01571 or BJKHBEAE_02105.
- H2O + NAD + 4-Guanidinobutanal <=> 2 H+ + NADH + 4-Guanidinobutanoate in the cytosol. 4-Guanidinobutanal:NAD+ 1-oxidoreductase (EC 1.2.1.54), encoded by BJKHBEAE_00242 or BJKHBEAE_00715 or BJKHBEAE_02900 or BJKHBEAE_02964 or BJKHBEAE_03328 or BJKHBEAE_03393 or BJKHBEAE_03969 or BJKHBEAE_04001 or BJKHBEAE_04169.
- H2O + 4-Guanidinobutanoate => Urea + GABA in the cytosol. 4-Guanidinobutanoate amidinohydrolase (EC 3.5.3.7), no gene assigned.
- H+ + 2-Oxoarginine => CO2 + 4-Guanidinobutanal in the cytosol. Oxoarginine decarboxylase (EC 4.1.1.75), encoded by BJKHBEAE_01571 or BJKHBEAE_02105.

Subsystem: L-arginine degradation VIII (arginine oxidase pathway)